Biosynthesis of cofactors - Hydrogenovibrio marinus
KEGG pathway hmar01240
Organism: Hydrogenovibrio marinus (Prokaryotes > Bacteria > other Gammaproteobacteria > Hydrogenovibrio)
Projected from a reference pathway through KEGG orthologs, so not all of it need apply to this organism.
Class: Pathway map

## Heme biosynthesis, plants and bacteria, glutamate => heme (module M00121, complete in this genome)
1. L-Glutamate => L-Glutamyl-tRNA(Glu). tRNA(Glu) + L-Glutamate + ATP <=> L-Glutamyl-tRNA(Glu) + Diphosphate + AMP (R05578, EC 6.1.1.17). Catalysed by glutamyl-tRNA synthetase: gltX (HVMH_1225).
2. L-Glutamyl-tRNA(Glu) => (S)-4-Amino-5-oxopentanoate. L-Glutamyl-tRNA(Glu) + NADPH + H+ <=> (S)-4-Amino-5-oxopentanoate + tRNA(Glu) + NADP+ (R04109, EC 1.2.1.70). Catalysed by glutamyl-tRNA reductase: hemA (HVMH_0403).
3. (S)-4-Amino-5-oxopentanoate => 5-Aminolevulinate. 5-Aminolevulinate <=> (S)-4-Amino-5-oxopentanoate (R02272, EC 5.4.3.8). Catalysed by glutamate-1-semialdehyde 2,1-aminomutase: hemL (HVMH_1776).
4. 5-Aminolevulinate => Porphobilinogen. 2 5-Aminolevulinate <=> Porphobilinogen + 2 H2O (R00036, EC 4.2.1.24). Catalysed by porphobilinogen synthase: hemB (HVMH_0152).
5. Porphobilinogen => Hydroxymethylbilane. 4 Porphobilinogen + H2O <=> Hydroxymethylbilane + 4 Ammonia (R00084, EC 2.5.1.61). Catalysed by hydroxymethylbilane synthase: hemC (HVMH_0108).
6. Hydroxymethylbilane => Uroporphyrinogen III. Hydroxymethylbilane <=> Uroporphyrinogen III + H2O (R03165, EC 4.2.1.75). Catalysed by uroporphyrinogen-III synthase: HVMH_0109.
7. Uroporphyrinogen III => Coproporphyrinogen III. Uroporphyrinogen III <=> Coproporphyrinogen III + 4 CO2 (R03197, EC 4.1.1.37). Catalysed by uroporphyrinogen decarboxylase: hemE (HVMH_0120).
8. Coproporphyrinogen III => Protoporphyrinogen IX. Coproporphyrinogen III + Oxygen <=> Protoporphyrinogen IX + 2 CO2 + 2 H2O (R03220, EC 1.3.3.3). Catalysed by coproporphyrinogen III oxidase: hemF (HVMH_0011). Alternatively: Coproporphyrinogen III + 2 S-Adenosyl-L-methionine <=> Protoporphyrinogen IX + 2 CO2 + 2 L-Methionine + 2 5'-Deoxyadenosine (R06895, EC 1.3.98.3). Catalysed by oxygen-independent coproporphyrinogen III oxidase: hemN (HVMH_1893).
9. Protoporphyrinogen IX => Protoporphyrin. Protoporphyrinogen IX + 3 Acceptor <=> Protoporphyrin + 3 Reduced acceptor (R12605, EC 1.3.99.-). Catalysed by protoporphyrinogen IX oxidase: HVMH_1323.
10. Protoporphyrin => Heme. Protoporphyrin + Fe2+ <=> Heme + 2 H+ (R00310, EC 4.98.1.1). Catalysed by protoporphyrin/coproporphyrin ferrochelatase: hemH2 (HVMH_1989).

## Pimeloyl-ACP biosynthesis, BioC-BioH pathway, malonyl-ACP => pimeloyl-ACP (module M00572, complete in this genome)
1. Malonyl-[acyl-carrier protein] => Malonyl-[acp] methyl ester. S-Adenosyl-L-methionine + Malonyl-[acyl-carrier protein] <=> S-Adenosyl-L-homocysteine + Malonyl-[acp] methyl ester (R09543, EC 2.1.1.197). Catalysed by malonyl-CoA O-methyltransferase: bioC (HVMH_2123).
2. Malonyl-[acp] methyl ester => 3-Ketoglutaryl-[acp] methyl ester. Malonyl-[acp] methyl ester + Malonyl-[acyl-carrier protein] <=> 3-Ketoglutaryl-[acp] methyl ester + CO2 + Acyl-carrier protein (R10115, EC 2.3.1.179, 2.3.1.41). Catalysed by 3-oxoacyl-[acyl-carrier-protein] synthase I: fabB (HVMH_2080); 3-oxoacyl-[acyl-carrier-protein] synthase II: fabF (HVMH_1627).
3. 3-Ketoglutaryl-[acp] methyl ester => 3-Hydroxyglutaryl-[acp] methyl ester. 3-Ketoglutaryl-[acp] methyl ester + NADPH + H+ <=> 3-Hydroxyglutaryl-[acp] methyl ester + NADP+ (R10116, EC 1.1.1.100). Catalysed by 3-oxoacyl-[acyl-carrier protein] reductase: fabG (HVMH_1629).
4. 3-Hydroxyglutaryl-[acp] methyl ester => Enoylglutaryl-[acp] methyl ester. 3-Hydroxyglutaryl-[acp] methyl ester <=> Enoylglutaryl-[acp] methyl ester + H2O (R10117, EC 4.2.1.59). Catalysed by 3-hydroxyacyl-[acyl-carrier-protein] dehydratase: fabZ (HVMH_1278).
5. Enoylglutaryl-[acp] methyl ester => Glutaryl-[acp] methyl ester. Enoylglutaryl-[acp] methyl ester + NADPH + H+ <=> Glutaryl-[acp] methyl ester + NADP+ (R10118, EC 1.3.1.10). Catalysed by enoyl-[acyl-carrier protein] reductase I: fabI (HVMH_1187).
6. Glutaryl-[acp] methyl ester => 3-Ketopimeloyl-[acp] methyl ester. Glutaryl-[acp] methyl ester + Malonyl-[acyl-carrier protein] <=> 3-Ketopimeloyl-[acp] methyl ester + CO2 + Acyl-carrier protein (R10119, EC 2.3.1.179, 2.3.1.41). Catalysed by 3-oxoacyl-[acyl-carrier-protein] synthase I: fabB; 3-oxoacyl-[acyl-carrier-protein] synthase II: fabF.
7. 3-Ketopimeloyl-[acp] methyl ester => 3-Hydroxypimeloyl-[acp] methyl ester. 3-Ketopimeloyl-[acp] methyl ester + NADPH + H+ <=> 3-Hydroxypimeloyl-[acp] methyl ester + NADP+ (R10120, EC 1.1.1.100). Catalysed by 3-oxoacyl-[acyl-carrier protein] reductase: fabG.
8. 3-Hydroxypimeloyl-[acp] methyl ester => Enoylpimeloyl-[acp] methyl ester. 3-Hydroxypimeloyl-[acp] methyl ester <=> Enoylpimeloyl-[acp] methyl ester + H2O (R10121, EC 4.2.1.59). Catalysed by 3-hydroxyacyl-[acyl-carrier-protein] dehydratase: fabZ.
9. Enoylpimeloyl-[acp] methyl ester => Pimeloyl-[acyl-carrier protein] methyl ester. Enoylpimeloyl-[acp] methyl ester + NADPH + H+ <=> Pimeloyl-[acyl-carrier protein] methyl ester + NADP+ (R10122, EC 1.3.1.10). Catalysed by enoyl-[acyl-carrier protein] reductase I: fabI.
10. Pimeloyl-[acyl-carrier protein] methyl ester => Pimeloyl-[acyl-carrier protein]. Pimeloyl-[acyl-carrier protein] methyl ester + H2O <=> Pimeloyl-[acyl-carrier protein] + Methanol (R09725, EC 3.1.1.85). Catalysed by pimeloyl-[acyl-carrier protein] methyl ester esterase: bioH (HVMH_2122).

## Siroheme biosynthesis, glutamyl-tRNA => siroheme (module M00846, complete in this genome)
1. L-Glutamyl-tRNA(Glu) => (S)-4-Amino-5-oxopentanoate. Reaction R04109 (hemA), as in step 2 of module M00121.
2. (S)-4-Amino-5-oxopentanoate => 5-Aminolevulinate. Reaction R02272 (hemL), as in step 3 of module M00121.
3. 5-Aminolevulinate => Porphobilinogen. Reaction R00036 (hemB), as in step 4 of module M00121.
4. Porphobilinogen => Hydroxymethylbilane. Reaction R00084 (hemC), as in step 5 of module M00121.
5. Hydroxymethylbilane => Uroporphyrinogen III. Reaction R03165 (HVMH_0109), as in step 6 of module M00121.
6. Uroporphyrinogen III => Precorrin 2. 2 S-Adenosyl-L-methionine + Uroporphyrinogen III <=> 2 S-Adenosyl-L-homocysteine + Precorrin 2 (R03194, EC 2.1.1.107). Catalysed by uroporphyrin-III C-methyltransferase / precorrin-2 dehydrogenase / sirohydrochlorin ferrochelatase: cysG1 (HVMH_0814), cysG (HVMH_1540).
7. Precorrin 2 => Sirohydrochlorin. Precorrin 2 + NAD+ <=> Sirohydrochlorin + NADH + H+ (R03947, EC 1.3.1.76). Catalysed by uroporphyrin-III C-methyltransferase / precorrin-2 dehydrogenase / sirohydrochlorin ferrochelatase: cysG1, cysG.
8. Sirohydrochlorin => Siroheme. Siroheme + 2 H+ <=> Fe2+ + Sirohydrochlorin (R02864, EC 4.99.1.4). Catalysed by uroporphyrin-III C-methyltransferase / precorrin-2 dehydrogenase / sirohydrochlorin ferrochelatase: cysG1, cysG.

## Pyrimidine ribonucleotide biosynthesis, UMP => UDP/UTP,CDP/CTP (module M00052, complete in this genome)
1. UMP <=> UDP. ATP + UMP <=> ADP + UDP (R00158, EC 2.7.4.22). Catalysed by uridylate kinase: pyrH (HVMH_1286).
2. UDP <=> UTP. ATP + UDP <=> ADP + UTP (R00156, EC 2.7.4.6). Catalysed by nucleoside-diphosphate kinase: ndk (HVMH_0758).
3. UTP => CTP. ATP + UTP + Ammonia <=> ADP + Orthophosphate + CTP (R00571, EC 6.3.4.2). Catalysed by CTP synthase: pyrG (HVMH_1265). Alternatively: ATP + UTP + L-Glutamine + H2O <=> ADP + Orthophosphate + CTP + L-Glutamate (R00573, EC 6.3.4.2). Catalysed by CTP synthase: pyrG.
4. CTP <=> CDP. ATP + CDP <=> ADP + CTP (R00570, EC 2.7.4.6). Catalysed by nucleoside-diphosphate kinase: ndk.

## NAD biosynthesis, aspartate => quinolinate => NAD (module M00115, complete in this genome)
1. L-Aspartate => Iminoaspartate. L-Aspartate + Oxygen <=> Iminoaspartate + Hydrogen peroxide (R00481, EC 1.4.3.16). Catalysed by L-aspartate oxidase: HVMH_0831.
2. Iminoaspartate => Quinolinate. Quinolinate + 2 H2O + Orthophosphate <=> Iminoaspartate + Glycerone phosphate (R04292, EC 2.5.1.72). Catalysed by quinolinate synthase: nadA (HVMH_0945).
3. Quinolinate => Nicotinate D-ribonucleotide. Nicotinate D-ribonucleotide + Diphosphate + CO2 <=> Quinolinate + 5-Phospho-alpha-D-ribose 1-diphosphate (R03348, EC 2.4.2.19). Catalysed by nicotinate-nucleotide pyrophosphorylase (carboxylating): nadC (HVMH_0978).
4. Nicotinate D-ribonucleotide => Deamino-NAD+. ATP + Nicotinate D-ribonucleotide <=> Diphosphate + Deamino-NAD+ (R03005, EC 2.7.7.18). Catalysed by nicotinate-nucleotide adenylyltransferase: nadD (HVMH_1905).
5. Deamino-NAD+ => NAD+. ATP + Deamino-NAD+ + L-Glutamine + H2O <=> AMP + Diphosphate + NAD+ + L-Glutamate (R00257, EC 6.3.5.1). Catalysed by NAD+ synthase (glutamine-hydrolysing): nadE (HVMH_0972).

## Coenzyme A biosynthesis, pantothenate => CoA (module M00120, complete in this genome)
1. Pantothenate => D-4'-Phosphopantothenate. ATP + Pantothenate <=> ADP + D-4'-Phosphopantothenate (R03018, EC 2.7.1.33). Catalysed by type III pantothenate kinase: HVMH_1740.
2. D-4'-Phosphopantothenate => (R)-4'-Phosphopantothenoyl-L-cysteine. CTP + D-4'-Phosphopantothenate + L-Cysteine <=> CMP + Diphosphate + (R)-4'-Phosphopantothenoyl-L-cysteine (R04231, EC 6.3.2.5). Catalysed by phosphopantothenoylcysteine decarboxylase / phosphopantothenate---cysteine ligase: coaBC (HVMH_2051).
3. (R)-4'-Phosphopantothenoyl-L-cysteine => Pantetheine 4'-phosphate. (R)-4'-Phosphopantothenoyl-L-cysteine <=> Pantetheine 4'-phosphate + CO2 (R03269, EC 4.1.1.36). Catalysed by phosphopantothenoylcysteine decarboxylase / phosphopantothenate---cysteine ligase: coaBC.
4. Pantetheine 4'-phosphate => Dephospho-CoA. ATP + Pantetheine 4'-phosphate <=> Diphosphate + Dephospho-CoA (R03035, EC 2.7.7.3). Catalysed by pantetheine-phosphate adenylyltransferase: coaD (HVMH_2068).
5. Dephospho-CoA => CoA. ATP + Dephospho-CoA <=> ADP + CoA (R00130, EC 2.7.1.24). Catalysed by dephospho-CoA kinase: coaE (HVMH_0731).

## Biotin biosynthesis, pimeloyl-ACP/CoA => biotin (module M00123, complete in this genome)
1. Pimeloyl-[acyl-carrier protein] => 8-Amino-7-oxononanoate. Pimeloyl-[acyl-carrier protein] + L-Alanine <=> 8-Amino-7-oxononanoate + Acyl-carrier protein + CO2 (R10124, EC 2.3.1.47). Catalysed by 8-amino-7-oxononanoate synthase: bioF (HVMH_2121).
2. New starting compound: Pimeloyl-CoA => 8-Amino-7-oxononanoate. Pimeloyl-CoA + L-Alanine <=> 8-Amino-7-oxononanoate + CoA + CO2 (R03210, EC 2.3.1.47). Catalysed by 8-amino-7-oxononanoate synthase: bioF.
3. 8-Amino-7-oxononanoate => 7,8-Diaminononanoate. S-Adenosyl-L-methionine + 8-Amino-7-oxononanoate <=> S-Adenosyl-4-methylthio-2-oxobutanoate + 7,8-Diaminononanoate (R03231, EC 2.6.1.62). Catalysed by adenosylmethionine---8-amino-7-oxononanoate aminotransferase: bioA (HVMH_0318).
4. 7,8-Diaminononanoate => Dethiobiotin. ATP + 7,8-Diaminononanoate + CO2 <=> ADP + Orthophosphate + Dethiobiotin (R03182, EC 6.3.3.3). Catalysed by dethiobiotin synthetase: HVMH_0302.
5. Dethiobiotin => Biotin. Dethiobiotin + Sulfur donor + 2 S-Adenosyl-L-methionine + 2 e- + 2 H+ <=> Biotin + 2 L-Methionine + 2 5'-Deoxyadenosine (R01078, EC 2.8.1.6). Catalysed by biotin synthase: bioB (HVMH_2120).

## Molybdenum cofactor biosynthesis, GTP => molybdenum cofactor (module M00880, complete in this genome)
1. GTP => (8S)-3',8-Cyclo-7,8-dihydroguanosine 5'-triphosphate. GTP + S-Adenosyl-L-methionine + Reduced acceptor <=> (8S)-3',8-Cyclo-7,8-dihydroguanosine 5'-triphosphate + 5'-Deoxyadenosine + L-Methionine + Acceptor (R09394, EC 4.1.99.22). Catalysed by GTP 3',8-cyclase: moaA (HVMH_0148).
2. (8S)-3',8-Cyclo-7,8-dihydroguanosine 5'-triphosphate => Precursor Z. (8S)-3',8-Cyclo-7,8-dihydroguanosine 5'-triphosphate + H2O <=> Precursor Z + Diphosphate (R11372, EC 4.6.1.17). Catalysed by cyclic pyranopterin monophosphate synthase: moaC (HVMH_0144).
3. Precursor Z => Molybdopterin. Precursor Z + 2 Thiocarboxy-[sulfur-carrier protein] <=> Molybdopterin + 2 Sulfur-carrier protein (R09395, EC 2.8.1.12). Catalysed by molybdopterin synthase catalytic subunit: moaE (HVMH_0146).
4. Molybdopterin => Adenylated molybdopterin. ATP + Molybdopterin <=> Diphosphate + Adenylated molybdopterin (R09726, EC 2.7.7.75). Catalysed by molybdopterin adenylyltransferase: mogA (HVMH_1697).
5. Adenylated molybdopterin => Molybdoenzyme molybdenum cofactor. Adenylated molybdopterin + Molybdate <=> Molybdoenzyme molybdenum cofactor + AMP + H2O (R09735, EC 2.10.1.1). Catalysed by molybdopterin molybdotransferase: moeA1 (HVMH_0145), HVMH_1538.

## Adenine ribonucleotide biosynthesis, IMP => ADP,ATP (module M00049, complete in this genome)
1. IMP => N6-(1,2-Dicarboxyethyl)-AMP. GTP + IMP + L-Aspartate <=> GDP + Orthophosphate + N6-(1,2-Dicarboxyethyl)-AMP (R01135, EC 6.3.4.4). Catalysed by adenylosuccinate synthase: purA (HVMH_1110).
2. N6-(1,2-Dicarboxyethyl)-AMP => AMP. N6-(1,2-Dicarboxyethyl)-AMP <=> Fumarate + AMP (R01083, EC 4.3.2.2). Catalysed by adenylosuccinate lyase: purB (HVMH_1147).
3. AMP => ADP. ATP + AMP <=> 2 ADP (R00127, EC 2.7.4.3). Catalysed by adenylate kinase: adk (HVMH_2237).
4. ADP => ATP. ATP + NDP <=> ADP + Nucleoside triphosphate (R00331, EC 2.7.4.6). Catalysed by nucleoside-diphosphate kinase: ndk.

## C1-unit interconversion, prokaryotes (module M00140, complete in this genome)
1. Tetrahydrofolate => 5,10-Methylenetetrahydrofolate. 5,10-Methylenetetrahydrofolate + Glycine + H2O <=> Tetrahydrofolate + L-Serine (R00945, EC 2.1.2.1). Catalysed by glycine hydroxymethyltransferase: glyA (HVMH_1457).
2. 5,10-Methylenetetrahydrofolate <=> 5,10-Methenyltetrahydrofolate. 5,10-Methylenetetrahydrofolate + NADP+ <=> 5,10-Methenyltetrahydrofolate + NADPH (R01220, EC 1.5.1.5). Catalysed by methylenetetrahydrofolate dehydrogenase (NADP+) / methenyltetrahydrofolate cyclohydrolase: folD (HVMH_0825).
3. 5,10-Methenyltetrahydrofolate <=> 10-Formyltetrahydrofolate. 5,10-Methenyltetrahydrofolate + H2O <=> 10-Formyltetrahydrofolate + H+ (R01655, EC 3.5.4.9). Catalysed by methylenetetrahydrofolate dehydrogenase (NADP+) / methenyltetrahydrofolate cyclohydrolase: folD.
4. 10-Formyltetrahydrofolate => Tetrahydrofolate. Tetrahydrofolate + Formate + ATP <=> ADP + Orthophosphate + 10-Formyltetrahydrofolate (R00943, EC 6.3.4.3). Catalysed by formate--tetrahydrofolate ligase: fhs (HVMH_2098).

## Lipoic acid biosynthesis, plants and bacteria, octanoyl-ACP => dihydrolipoyl-E2/H (module M00881, complete in this genome)
1. Octanoyl-[acp] => [Lipoyl-carrier protein E2]-N6-octanoyl-L-lysine. Octanoyl-[acp] + Lipoyl-carrier protein E2 <=> [Lipoyl-carrier protein E2]-N6-octanoyl-L-lysine + Acyl-carrier protein (R12427, EC 2.3.1.181). Catalysed by lipoyl(octanoyl) transferase: lipB (HVMH_1856).
2. [Lipoyl-carrier protein E2]-N6-octanoyl-L-lysine => Enzyme N6-(dihydrolipoyl)lysine. [Lipoyl-carrier protein E2]-N6-octanoyl-L-lysine + [Fe-S] cluster scaffold protein carrying a [4Fe-4S]2+ cluster + 2 S-Adenosyl-L-methionine + 2 Reduced [2Fe-2S] ferredoxin + 8 H+ <=> Enzyme N6-(dihydrolipoyl)lysine + [Fe-S] cluster scaffold protein + 2 Hydrogen sulfide + 4 Fe2+ + 2 L-Methionine + 2 5'-Deoxyadenosine + 2 Oxidized [2Fe-2S] ferredoxin (R12423, EC 2.8.1.8). Catalysed by lipoyl synthase: lipA (HVMH_1857).
3. From the substrate of step 1: Octanoyl-[acp] => [Glycine cleavage system H]-N6-octanoyl-L-lysine. Octanoyl-[acp] + Glycine cleavage system H <=> [Glycine cleavage system H]-N6-octanoyl-L-lysine + Acyl-carrier protein (R12428, EC 2.3.1.181). Catalysed by lipoyl(octanoyl) transferase: lipB.
4. [Glycine cleavage system H]-N6-octanoyl-L-lysine => Dihydrolipoylprotein. [Glycine cleavage system H]-N6-octanoyl-L-lysine + [Fe-S] cluster scaffold protein carrying a [4Fe-4S]2+ cluster + 2 S-Adenosyl-L-methionine + 2 Reduced [2Fe-2S] ferredoxin + 8 H+ <=> Dihydrolipoylprotein + [Fe-S] cluster scaffold protein + 2 Hydrogen sulfide + 4 Fe2+ + 2 L-Methionine + 2 5'-Deoxyadenosine + 2 Oxidized [2Fe-2S] ferredoxin (R12424, EC 2.8.1.8). Catalysed by lipoyl synthase: lipA.

## Glutathione biosynthesis, glutamate => glutathione (module M00118, complete in this genome)
1. L-Glutamate => gamma-L-Glutamyl-L-cysteine. ATP + L-Glutamate + L-Cysteine <=> ADP + Orthophosphate + gamma-L-Glutamyl-L-cysteine (R00894, EC 6.3.2.2). Catalysed by glutamate---cysteine ligase: HVMH_0436.
2. gamma-L-Glutamyl-L-cysteine => Glutathione. ATP + gamma-L-Glutamyl-L-cysteine + Glycine <=> ADP + Orthophosphate + Glutathione (R00497, EC 6.3.2.3). Catalysed by glutathione synthase: gshB_1 (HVMH_0435), gshB_2 (HVMH_1821).

## Riboflavin biosynthesis, plants and bacteria, GTP => riboflavin/FMN/FAD (module M00125, partly present)
1. GTP => 2,5-Diamino-6-(5-phospho-D-ribosylamino)pyrimidin-4(3H)-one. GTP + 4 H2O <=> Formate + 2,5-Diamino-6-(5-phospho-D-ribosylamino)pyrimidin-4(3H)-one + 2 Orthophosphate (R00425, EC 3.5.4.25). Catalysed by 3,4-dihydroxy 2-butanone 4-phosphate synthase / GTP cyclohydrolase II: ribB (HVMH_1453).
2. 2,5-Diamino-6-(5-phospho-D-ribosylamino)pyrimidin-4(3H)-one => 5-Amino-6-(5'-phosphoribosylamino)uracil. 2,5-Diamino-6-(5-phospho-D-ribosylamino)pyrimidin-4(3H)-one + H2O <=> 5-Amino-6-(5'-phosphoribosylamino)uracil + Ammonia (R03459, EC 3.5.4.26). Catalysed by diaminohydroxyphosphoribosylaminopyrimidine deaminase / 5-amino-6-(5-phosphoribosylamino)uracil reductase: ribD (HVMH_1455).
3. 5-Amino-6-(5'-phosphoribosylamino)uracil => 5-Amino-6-(5'-phospho-D-ribitylamino)uracil. 5-Amino-6-(5'-phospho-D-ribitylamino)uracil + NADP+ <=> 5-Amino-6-(5'-phosphoribosylamino)uracil + NADPH + H+ (R03458, EC 1.1.1.193). Catalysed by diaminohydroxyphosphoribosylaminopyrimidine deaminase / 5-amino-6-(5-phosphoribosylamino)uracil reductase: ribD.
4. 5-Amino-6-(5'-phospho-D-ribitylamino)uracil => 5-Amino-6-(1-D-ribitylamino)uracil. Reaction R07280. No gene is listed for this step.
5. New starting compound: D-Ribulose 5-phosphate => L-3,4-Dihydroxybutan-2-one 4-phosphate. D-Ribulose 5-phosphate <=> L-3,4-Dihydroxybutan-2-one 4-phosphate + Formate (R07281, EC 4.1.99.12). Catalysed by 3,4-dihydroxy 2-butanone 4-phosphate synthase / GTP cyclohydrolase II: ribB.
6. 5-Amino-6-(1-D-ribitylamino)uracil + L-3,4-Dihydroxybutan-2-one 4-phosphate => 6,7-Dimethyl-8-(D-ribityl)lumazine. 5-Amino-6-(1-D-ribitylamino)uracil + L-3,4-Dihydroxybutan-2-one 4-phosphate <=> 6,7-Dimethyl-8-(D-ribityl)lumazine + 2 H2O + Orthophosphate (R04457, EC 2.5.1.78). Catalysed by 6,7-dimethyl-8-ribityllumazine synthase: ribH (HVMH_1452).
7. 6,7-Dimethyl-8-(D-ribityl)lumazine => Riboflavin. 2 6,7-Dimethyl-8-(D-ribityl)lumazine <=> Riboflavin + 5-Amino-6-(1-D-ribitylamino)uracil (R00066, EC 2.5.1.9). Catalysed by riboflavin synthase: HVMH_1454.
8. Riboflavin => FMN. ATP + Riboflavin <=> ADP + FMN (R00549, EC 2.7.1.26). Catalysed by riboflavin kinase / FMN adenylyltransferase: HVMH_1899.
9. FMN => FAD. ATP + FMN <=> Diphosphate + FAD (R00161, EC 2.7.7.2). Catalysed by riboflavin kinase / FMN adenylyltransferase: HVMH_1899.

## Tetrahydrofolate biosynthesis, mediated by ribA and trpF, GTP => THF (module M00840, partly present)
1. GTP => 2,5-Diamino-6-(5-phospho-D-ribosylamino)pyrimidin-4(3H)-one. Reaction R00425 (ribB), as in step 1 of module M00125.
2. 2,5-Diamino-6-(5-phospho-D-ribosylamino)pyrimidin-4(3H)-one => Dihydroneopterin phosphate. Reaction R11072. No gene is listed for this step.
3. Dihydroneopterin phosphate => 7,8-Dihydroneopterin. Reaction R04621. No gene is listed for this step.
4. 7,8-Dihydroneopterin => 6-(Hydroxymethyl)-7,8-dihydropterin. 7,8-Dihydroneopterin <=> Glycolaldehyde + 6-(Hydroxymethyl)-7,8-dihydropterin (R03504, EC 4.1.2.25). Catalysed by 7,8-dihydroneopterin aldolase/epimerase/oxygenase: HVMH_0448.
5. 6-(Hydroxymethyl)-7,8-dihydropterin => 6-Hydroxymethyl-7,8-dihydropterin diphosphate. ATP + 6-(Hydroxymethyl)-7,8-dihydropterin <=> AMP + 6-Hydroxymethyl-7,8-dihydropterin diphosphate (R03503, EC 2.7.6.3). Catalysed by 2-amino-4-hydroxy-6-hydroxymethyldihydropteridine diphosphokinase: folK (HVMH_1766).
6. From the product of step 4: 6-(Hydroxymethyl)-7,8-dihydropterin => Dihydropteroate. 6-(Hydroxymethyl)-7,8-dihydropterin + 4-Aminobenzoate <=> Dihydropteroate + H2O (R03066, EC 2.5.1.15). Catalysed by dihydropteroate synthase: HVMH_1579.
7. From the product of step 5: 6-Hydroxymethyl-7,8-dihydropterin diphosphate => Dihydropteroate. 6-Hydroxymethyl-7,8-dihydropterin diphosphate + 4-Aminobenzoate <=> Diphosphate + Dihydropteroate (R03067, EC 2.5.1.15). Catalysed by dihydropteroate synthase: HVMH_1579.
8. Dihydropteroate => Dihydrofolate. ATP + Dihydropteroate + L-Glutamate <=> ADP + Orthophosphate + Dihydrofolate (R02237, EC 6.3.2.12, 6.3.2.17). Catalysed by dihydrofolate synthase / folylpolyglutamate synthase: folC (HVMH_1586).
9. Dihydrofolate <=> Tetrahydrofolate. Tetrahydrofolate + NAD+ <=> Dihydrofolate + NADH + H+ (R00936, EC 1.5.1.3). Catalysed by dihydrofolate reductase: folA (HVMH_0709). Alternatively: Tetrahydrofolate + NADP+ <=> Dihydrofolate + NADPH + H+ (R00939, EC 1.5.1.3). Catalysed by dihydrofolate reductase: folA.

## Thiamine biosynthesis, prokaryotes, AIR (+ DXP/glycine) => TMP/TPP (module M00895, partly present)
1. Sulfur-carrier protein => Adenylyl-[sulfur-carrier protein]. Reaction R07459. No gene is listed for this step.
2. Adenylyl-[sulfur-carrier protein] => Thiocarboxy-[sulfur-carrier protein]. [Enzyme]-S-sulfanylcysteine + Adenylyl-[sulfur-carrier protein] + Reduced acceptor <=> AMP + Thiocarboxy-[sulfur-carrier protein] + [Enzyme]-cysteine + Acceptor (R07461, EC 2.8.1.4). Catalysed by tRNA uracil 4-sulfurtransferase: thiI (HVMH_1615).
3. New starting compound: Glycine => Iminoglycine. Glycine + Oxygen <=> Iminoglycine + Hydrogen peroxide (R07463, EC 1.4.3.19). Catalysed by glycine oxidase: HVMH_0163.
4. 1-Deoxy-D-xylulose 5-phosphate + Iminoglycine + Thiocarboxy-[sulfur-carrier protein] => 2-[(2R,5Z)-2-Carboxy-4-methylthiazol-5(2H)-ylidene]ethyl phosphate. 1-Deoxy-D-xylulose 5-phosphate + Iminoglycine + Thiocarboxy-[sulfur-carrier protein] <=> 2-[(2R,5Z)-2-Carboxy-4-methylthiazol-5(2H)-ylidene]ethyl phosphate + Sulfur-carrier protein + 2 H2O (R10247, EC 2.8.1.10). Catalysed by thiazole synthase: thiG (HVMH_0165).
5. 2-[(2R,5Z)-2-Carboxy-4-methylthiazol-5(2H)-ylidene]ethyl phosphate => 2-(2-Carboxy-4-methylthiazol-5-yl)ethyl phosphate. Reaction R09977. No gene is listed for this step.
6. New starting compound: Aminoimidazole ribotide => 4-Amino-2-methyl-5-(phosphooxymethyl)pyrimidine. Aminoimidazole ribotide + S-Adenosyl-L-methionine <=> 4-Amino-2-methyl-5-(phosphooxymethyl)pyrimidine + 5'-Deoxyadenosine + L-Methionine + Formate + CO (R03472, EC 4.1.99.17). Catalysed by phosphomethylpyrimidine synthase: thiC (HVMH_0162).
7. 4-Amino-2-methyl-5-(phosphooxymethyl)pyrimidine => 4-Amino-5-hydroxymethyl-2-methylpyrimidine diphosphate. ATP + 4-Amino-2-methyl-5-(phosphooxymethyl)pyrimidine <=> ADP + 4-Amino-5-hydroxymethyl-2-methylpyrimidine diphosphate (R04509, EC 2.7.4.7). Catalysed by hydroxymethylpyrimidine/phosphomethylpyrimidine kinase: thiD (HVMH_0167).
8. 4-Amino-5-hydroxymethyl-2-methylpyrimidine diphosphate + 2-(2-Carboxy-4-methylthiazol-5-yl)ethyl phosphate => Thiamin monophosphate. 4-Amino-5-hydroxymethyl-2-methylpyrimidine diphosphate + 2-(2-Carboxy-4-methylthiazol-5-yl)ethyl phosphate <=> Thiamin monophosphate + Diphosphate + CO2 (R10712, EC 2.5.1.3). Catalysed by thiamine-phosphate pyrophosphorylase: thiE (HVMH_0166).
9. Thiamin monophosphate => Thiamin diphosphate. ATP + Thiamin monophosphate <=> ADP + Thiamin diphosphate (R00617, EC 2.7.4.16). Catalysed by thiamine-monophosphate kinase: thiL (HVMH_1450).

## De novo pyrimidine biosynthesis, glutamine (+ PRPP) => UMP (module M00051, partly present)
1. L-Glutamine => Carbamoyl phosphate. 2 ATP + L-Glutamine + HCO3- + H2O <=> 2 ADP + Orthophosphate + L-Glutamate + Carbamoyl phosphate (R00575, EC 6.3.5.5). Catalysed by carbamoyl-phosphate synthase large subunit: carB (HVMH_1738); carbamoyl-phosphate synthase small subunit: carA (HVMH_1739).
2. Carbamoyl phosphate => N-Carbamoyl-L-aspartate. Carbamoyl phosphate + L-Aspartate <=> Orthophosphate + N-Carbamoyl-L-aspartate (R01397, EC 2.1.3.2). Catalysed by aspartate carbamoyltransferase catalytic subunit: pyrB (HVMH_0431).
3. N-Carbamoyl-L-aspartate => (S)-Dihydroorotate. (S)-Dihydroorotate + H2O <=> N-Carbamoyl-L-aspartate (R01993, EC 3.5.2.3). Catalysed by dihydroorotase: pyrC (HVMH_0430), HVMH_2010.
4. (S)-Dihydroorotate => Orotate. (S)-Dihydroorotate + NAD+ <=> Orotate + H+ + NADH (R01869, EC 1.3.1.14). Catalysed by dihydroorotate dehydrogenase electron transfer subunit: HVMH_0429; dihydroorotate dehydrogenase (NAD+) catalytic subunit: pyrD (HVMH_2083).
5. Orotate + 5-Phospho-alpha-D-ribose 1-diphosphate => Orotidine 5'-phosphate. Orotidine 5'-phosphate + Diphosphate <=> Orotate + 5-Phospho-alpha-D-ribose 1-diphosphate (R01870, EC 2.4.2.10). Catalysed by orotate phosphoribosyltransferase: pyrE (HVMH_2016).
6. Orotidine 5'-phosphate => UMP. Orotidine 5'-phosphate <=> UMP + CO2 (R00965, EC 4.1.1.23). Catalysed by orotidine-5'-phosphate decarboxylase: pyrF (HVMH_1210).

## Ubiquinone biosynthesis, prokaryotes, chorismate (+ polyprenyl-PP) => ubiquinol (module M00117, partly present)
1. Chorismate <=> 4-Hydroxybenzoate. Reaction R01302. No gene is listed for this step.
2. 4-Hydroxybenzoate + all-trans-Polyprenyl diphosphate => 4-Hydroxy-3-polyprenylbenzoate. all-trans-Polyprenyl diphosphate + 4-Hydroxybenzoate <=> 4-Hydroxy-3-polyprenylbenzoate + Diphosphate (R05000, EC 2.5.1.39). Catalysed by 4-hydroxybenzoate polyprenyltransferase: ubiA (HVMH_2268).
3. 4-Hydroxy-3-polyprenylbenzoate => 2-Polyprenylphenol. Reaction R04985. No gene is listed for this step.
4. 2-Polyprenylphenol => 2-Polyprenyl-6-hydroxyphenol. 2-Polyprenylphenol + NADPH + H+ + Oxygen <=> 2-Polyprenyl-6-hydroxyphenol + NADP+ + H2O (R08768, EC 1.14.13.240). Catalysed by 2-polyprenylphenol 6-hydroxylase: HVMH_0772.
5. 2-Polyprenyl-6-hydroxyphenol => 2-Polyprenyl-6-methoxyphenol. 2-Polyprenyl-6-hydroxyphenol + S-Adenosyl-L-methionine <=> 2-Polyprenyl-6-methoxyphenol + S-Adenosyl-L-homocysteine (R08769, EC 2.1.1.222). Catalysed by 2-polyprenyl-6-hydroxyphenyl methylase / 3-demethylubiquinone-9 3-methyltransferase: ubiG (HVMH_1196).
6. 2-Polyprenyl-6-methoxyphenol => 2-Methoxy-6-all-trans-polyprenyl-1,4-benzoquinol. 2-Polyprenyl-6-methoxyphenol + Oxygen <=> 2-Methoxy-6-all-trans-polyprenyl-1,4-benzoquinol + H2O (R12658, EC 1.14.13.-). Catalysed by 2-octaprenyl-6-methoxyphenol hydroxylase: HVMH_0771.
7. 2-Methoxy-6-all-trans-polyprenyl-1,4-benzoquinol => 5-Methoxy-2-methyl-3-(all-trans-polyprenyl)benzene-1,4-diol. S-Adenosyl-L-methionine + 2-Methoxy-6-all-trans-polyprenyl-1,4-benzoquinol <=> S-Adenosyl-L-homocysteine + 5-Methoxy-2-methyl-3-(all-trans-polyprenyl)benzene-1,4-diol (R09737, EC 2.1.1.201). Catalysed by demethylmenaquinone methyltransferase / 2-methoxy-6-polyprenyl-1,4-benzoquinol methylase: ubiE (HVMH_1982).
8. 5-Methoxy-2-methyl-3-(all-trans-polyprenyl)benzene-1,4-diol => 3-Demethylubiquinol. Reaction R12067. No gene is listed for this step.
9. 3-Demethylubiquinol => Ubiquinol. S-Adenosyl-L-methionine + 3-Demethylubiquinol <=> S-Adenosyl-L-homocysteine + Ubiquinol (R12657, EC 2.1.1.64). Catalysed by 2-polyprenyl-6-hydroxyphenyl methylase / 3-demethylubiquinone-9 3-methyltransferase: ubiG.

## Pyridoxal phosphate biosynthesis, erythrose-4P => pyridoxal-P (module M00124, partly present)
1. D-Erythrose 4-phosphate <=> 4-Phospho-D-erythronate. Reaction R01825. No gene is listed for this step.
2. 4-Phospho-D-erythronate <=> 2-Oxo-3-hydroxy-4-phosphobutanoate. 4-Phospho-D-erythronate + NAD+ <=> 2-Oxo-3-hydroxy-4-phosphobutanoate + NADH + H+ (R04210, EC 1.1.1.290). Catalysed by erythronate-4-phosphate dehydrogenase: pdxB (HVMH_1934).
3. 2-Oxo-3-hydroxy-4-phosphobutanoate <=> O-Phospho-4-hydroxy-L-threonine. O-Phospho-4-hydroxy-L-threonine + 2-Oxoglutarate <=> 2-Oxo-3-hydroxy-4-phosphobutanoate + L-Glutamate (R05085, EC 2.6.1.52). Catalysed by phosphoserine aminotransferase: serC_1 (HVMH_0648), serC_2 (HVMH_1201).
4. O-Phospho-4-hydroxy-L-threonine => 2-Amino-3-oxo-4-phosphonooxybutyrate. O-Phospho-4-hydroxy-L-threonine + NAD+ <=> 2-Amino-3-oxo-4-phosphonooxybutyrate + NADH + H+ (R05681, EC 1.1.1.262). Catalysed by 4-hydroxythreonine-4-phosphate dehydrogenase: pdxA (HVMH_0686).
5. 2-Amino-3-oxo-4-phosphonooxybutyrate => 3-Amino-2-oxopropyl phosphate. 2-Amino-3-oxo-4-phosphonooxybutyrate <=> 3-Amino-2-oxopropyl phosphate + CO2 (R07406, EC 1.1.1.262). Catalysed by 4-hydroxythreonine-4-phosphate dehydrogenase: pdxA.
6. 3-Amino-2-oxopropyl phosphate => Pyridoxine phosphate. 3-Amino-2-oxopropyl phosphate + 1-Deoxy-D-xylulose 5-phosphate <=> Pyridoxine phosphate + Orthophosphate + 2 H2O (R05838, EC 2.6.99.2). Catalysed by pyridoxine 5-phosphate synthase: pdxJ (HVMH_0839).
7. Pyridoxine phosphate => Pyridoxal phosphate. Pyridoxine phosphate + Oxygen <=> Hydrogen peroxide + Pyridoxal phosphate (R00278, EC 1.4.3.5). Catalysed by pyridoxamine 5'-phosphate oxidase: pdxH (HVMH_0392).

## Pantothenate biosynthesis, valine/L-aspartate => pantothenate (module M00119, partly present)
1. L-Valine <=> 3-Methyl-2-oxobutanoic acid. L-Valine + 2-Oxoglutarate <=> 3-Methyl-2-oxobutanoic acid + L-Glutamate (R01214, EC 2.6.1.42). Catalysed by branched-chain amino acid aminotransferase: ilvE_1 (HVMH_0672), ilvE_2 (HVMH_1078).
2. 3-Methyl-2-oxobutanoic acid => 2-Dehydropantoate. 5,10-Methylenetetrahydrofolate + 3-Methyl-2-oxobutanoic acid + H2O <=> Tetrahydrofolate + 2-Dehydropantoate (R01226, EC 2.1.2.11). Catalysed by 3-methyl-2-oxobutanoate hydroxymethyltransferase: panB2 (HVMH_1765).
3. 2-Dehydropantoate => (R)-Pantoate. Reaction R02472. No gene is listed for this step.
4. New starting compound: L-Aspartate => beta-Alanine. L-Aspartate <=> beta-Alanine + CO2 (R00489, EC 4.1.1.11). Catalysed by aspartate 1-decarboxylase: panD (HVMH_1761).
5. (R)-Pantoate + beta-Alanine => Pantothenate. ATP + (R)-Pantoate + beta-Alanine <=> AMP + Diphosphate + Pantothenate (R02473, EC 6.3.2.1). Catalysed by pantoate--beta-alanine ligase: panC (HVMH_1764).

## Further reactions
- 1,4-Dihydroxy-2-naphthoate + all-trans-Polyprenyl diphosphate => Demethylmenaquinol. all-trans-Polyprenyl diphosphate + 1,4-Dihydroxy-2-naphthoate <=> Demethylmenaquinol + Diphosphate + CO2 (R10757, EC 2.5.1.74). Catalysed by 1,4-dihydroxy-2-naphthoate polyprenyltransferase: HVMH_1309.
- Demethylmenaquinol => Menaquinol. Demethylmenaquinol + S-Adenosyl-L-methionine <=> Menaquinol + S-Adenosyl-L-homocysteine (R09736, EC 2.1.1.163). Catalysed by demethylmenaquinone methyltransferase / 2-methoxy-6-polyprenyl-1,4-benzoquinol methylase: ubiE.
- Cob(II)yrinate a,c diamide => Adenosyl cobyrinate a,c diamide. 2 ATP + 2 Cob(II)yrinate a,c diamide + [Reduced NADPH---hemoprotein reductase] <=> 2 Triphosphate + 2 Adenosyl cobyrinate a,c diamide + [Oxidized NADPH---hemoprotein reductase] (R12184, EC 2.5.1.17). Catalysed by cob(I)alamin adenosyltransferase: cobO (HVMH_1033).
- Adenosyl cobyrinate a,c diamide => Adenosyl cobyrinate hexaamide. Adenosyl cobyrinate a,c diamide + 4 L-Glutamine + 4 ATP + 4 H2O <=> Adenosyl cobyrinate hexaamide + 4 L-Glutamate + 4 Orthophosphate + 4 ADP (R05225, EC 6.3.5.10). Catalysed by adenosylcobyric acid synthase: HVMH_1034.
- Coproporphyrin III => Fe-coproporphyrin III. Fe-coproporphyrin III + 2 H+ <=> Coproporphyrin III + Fe2+ (R11329, EC 4.99.1.9). Catalysed by protoporphyrin/coproporphyrin ferrochelatase: hemH2.
- D-Glucose 1-phosphate => UDP-glucose. UTP + D-Glucose 1-phosphate <=> Diphosphate + UDP-glucose (R00289, EC 2.7.7.9). Catalysed by UTP--glucose-1-phosphate uridylyltransferase: galU (HVMH_0746).
- UDP-glucose => UDP-glucuronate. UDP-glucose + H2O + 2 NAD+ <=> UDP-glucuronate + 2 NADH + 2 H+ (R00286, EC 1.1.1.22). Catalysed by UDPglucose 6-dehydrogenase: HVMH_0748, HVMH_1748.
- 8-Amino-7-(carboxyamino)nonanoate => Dethiobiotin. 8-Amino-7-(carboxyamino)nonanoate + ATP <=> Dethiobiotin + ADP + Orthophosphate (R12934, EC 6.3.3.3). Catalysed by dethiobiotin synthetase: HVMH_0302.
- 4-Amino-4-deoxychorismate => 4-Aminobenzoate. 4-Amino-4-deoxychorismate <=> 4-Aminobenzoate + Pyruvate (R05553, EC 4.1.3.38). Catalysed by 4-amino-4-deoxychorismate lyase: pabC (HVMH_1625).
- GTP => 7,8-Dihydroneopterin 3'-triphosphate. GTP + H2O <=> 7,8-Dihydroneopterin 3'-triphosphate + Formate (R00424, EC 3.5.4.16). Catalysed by GTP cyclohydrolase IB: folE2 (HVMH_2000).
- 7,8-Dihydroneopterin 3'-triphosphate => 6-Pyruvoyltetrahydropterin. 7,8-Dihydroneopterin 3'-triphosphate <=> 6-Pyruvoyltetrahydropterin + Triphosphate (R04286, EC 4.2.3.12). Catalysed by 6-pyruvoyltetrahydropterin/6-carboxytetrahydropterin synthase: HVMH_1445.
- 4-Methyl-5-(2-phosphooxyethyl)thiazole + 4-Amino-5-hydroxymethyl-2-methylpyrimidine diphosphate => Thiamin monophosphate. 4-Amino-5-hydroxymethyl-2-methylpyrimidine diphosphate + 4-Methyl-5-(2-phosphooxyethyl)thiazole <=> Diphosphate + Thiamin monophosphate (R03223, EC 2.5.1.3). Catalysed by thiamine-phosphate pyrophosphorylase: thiE.
- NAD+ => NADP+. ATP + NAD+ <=> ADP + NADP+ (R00104, EC 2.7.1.23). Catalysed by NAD+ kinase: nadK (HVMH_1715).
- Dihydrofolate <=> Folate. Dihydrofolate + NAD+ <=> Folate + NADH + H+ (R02235, EC 1.5.1.3). Catalysed by dihydrofolate reductase: folA.
- Folate => Tetrahydrofolate. Tetrahydrofolate + 2 NAD+ <=> Folate + 2 NADH + 2 H+ (R00937, EC 1.5.1.3). Catalysed by dihydrofolate reductase: folA.
- Tetrahydrofolate <=> THF-L-glutamate. ATP + Tetrahydrofolate + L-Glutamate <=> ADP + Orthophosphate + THF-L-glutamate (R00942, EC 6.3.2.17). Catalysed by dihydrofolate synthase / folylpolyglutamate synthase: folC.
- Folate => Tetrahydrofolate. Tetrahydrofolate + 2 NADP+ <=> Folate + 2 NADPH + 2 H+ (R00940, EC 1.5.1.3). Catalysed by dihydrofolate reductase: folA.
- Dihydrofolate <=> Folate. Dihydrofolate + NADP+ <=> Folate + NADPH + H+ (R02236, EC 1.5.1.3). Catalysed by dihydrofolate reductase: folA.
- 4-Amino-5-hydroxymethyl-2-methylpyrimidine => 4-Amino-2-methyl-5-(phosphooxymethyl)pyrimidine. ATP + 4-Amino-5-hydroxymethyl-2-methylpyrimidine <=> ADP + 4-Amino-2-methyl-5-(phosphooxymethyl)pyrimidine (R03471, EC 2.7.1.49). Catalysed by hydroxymethylpyrimidine/phosphomethylpyrimidine kinase: thiD.
- Enzyme N6-(dihydrolipoyl)lysine <=> Enzyme N6-(lipoyl)lysine. Enzyme N6-(dihydrolipoyl)lysine + NAD+ <=> Enzyme N6-(lipoyl)lysine + NADH + H+ (R07618, EC 1.8.1.4). Catalysed by dihydrolipoyl dehydrogenase: lpdA (HVMH_1390), HVMH_1613.
- L-Methionine => S-Adenosyl-L-methionine. Orthophosphate + Diphosphate + S-Adenosyl-L-methionine <=> ATP + L-Methionine + H2O (R00177, EC 2.5.1.6). Catalysed by S-adenosylmethionine synthetase: metK (HVMH_0439).
- Cob(I)alamin => Cobamide coenzyme. ATP + Cob(I)alamin <=> Triphosphate + Cobamide coenzyme (R01492, EC 2.5.1.17). Catalysed by cob(I)alamin adenosyltransferase: cobO.
- 7,8-Dihydrobiopterin => Tetrahydrobiopterin. Tetrahydrobiopterin + NADP+ <=> 7,8-Dihydrobiopterin + NADPH + H+ (R11765, EC 1.5.1.3). Catalysed by dihydrofolate reductase: folA.
- THF-polyglutamate <=> THF-polyglutamate. ATP + THF-polyglutamate(n) + L-Glutamate <=> ADP + Orthophosphate + THF-polyglutamate(n+1) (R04241, EC 6.3.2.17). Catalysed by dihydrofolate synthase / folylpolyglutamate synthase: folC.

## Modules complete in this genome
- Adenine ribonucleotide biosynthesis, IMP => ADP,ATP (M00049)
- Pyrimidine ribonucleotide biosynthesis, UMP => UDP/UTP,CDP/CTP (M00052)
- C1-unit interconversion, prokaryotes (M00140)
- NAD biosynthesis, aspartate => quinolinate => NAD (M00115)
- Glutathione biosynthesis, glutamate => glutathione (M00118)
- Coenzyme A biosynthesis, pantothenate => CoA (M00120)
- Heme biosynthesis, plants and bacteria, glutamate => heme (M00121)
- Biotin biosynthesis, pimeloyl-ACP/CoA => biotin (M00123)
- Pimeloyl-ACP biosynthesis, BioC-BioH pathway, malonyl-ACP => pimeloyl-ACP (M00572)
- Siroheme biosynthesis, glutamyl-tRNA => siroheme (M00846)
- Lipoic acid biosynthesis, plants and bacteria, octanoyl-ACP => dihydrolipoyl-E2/H (M00881)
- Molybdenum cofactor biosynthesis, GTP => molybdenum cofactor (M00880)
